Pathway: Biosynthesis of amino acids - Micrococcus yunnanensis
KEGG pathway myu01230
Organism: Micrococcus yunnanensis (Prokaryotes > Bacteria > Actinomycetota > Micrococcus)
Derived from the reference map by orthology, which does not show that the pathway is active here.
Only part of this genome's gene assignments is listed here.
Class: Pathway map

This map presents a modular architecture of the biosynthesis pathways of twenty amino acids, which may be viewed as consisting of the core part and its extensions. The core part is the KEGG module for conversion of three-carbon compounds from glyceraldehyde-3P to pyruvate, together with the pathways around serine and glycine. This KEGG module is the most conserved one in the KEGG MODULE database and is found in almost all the completely sequenced genomes. The extensions are the pathways containing the reaction modules RM001, RM033, RM032, and RM002 for biosynthesis of branched-chain amino acids (left) and basic amino acids (bottom), and the pathways for biosynthesis of histidine and aromatic amino acids (top right). It is interesting to note that the so-called essential amino acids that cannot be synthesized in human and other organisms generally appear in these extensions. Furthermore, the bottom extension of basic amino acids appears to be most divergent containing multiple pathways for lysine biosynthesis and multiple gene sets for arginine biosynthesis.

Valine/isoleucine biosynthesis, pyruvate => valine / 2-oxobutanoate => isoleucine (module M00019, complete in this genome)
(1) Pyruvate => (S)-2-Acetolactate. (S)-2-Acetolactate + CO2 <=> 2 Pyruvate (R00226, EC 2.2.1.6). Catalysed by acetolactate synthase I/II/III large subunit: M8233_01960, M8233_04000, M8233_10305; acetolactate synthase I/III small subunit: ilvN (M8233_04005).
(2) (S)-2-Acetolactate <=> 3-Hydroxy-3-methyl-2-oxobutanoic acid (R05071, EC 1.1.1.86). Catalysed by ketol-acid reductoisomerase: ilvC (M8233_04010).
(3) 3-Hydroxy-3-methyl-2-oxobutanoic acid => (R)-2,3-Dihydroxy-3-methylbutanoate. (R)-2,3-Dihydroxy-3-methylbutanoate + NADP+ <=> 3-Hydroxy-3-methyl-2-oxobutanoic acid + NADPH + H+ (R04440, EC 1.1.1.86). Catalysed by ketol-acid reductoisomerase: ilvC.
- Alternative to steps 2-3: (S)-2-Acetolactate => (R)-2,3-Dihydroxy-3-methylbutanoate. (R)-2,3-Dihydroxy-3-methylbutanoate + NADP+ <=> (S)-2-Acetolactate + NADPH + H+ (R04439, EC 1.1.1.86). Catalysed by ketol-acid reductoisomerase: ilvC.
(4) (R)-2,3-Dihydroxy-3-methylbutanoate => 3-Methyl-2-oxobutanoic acid. (R)-2,3-Dihydroxy-3-methylbutanoate <=> 3-Methyl-2-oxobutanoic acid + H2O (R04441, EC 4.2.1.9). Catalysed by dihydroxy-acid dehydratase: ilvD (M8233_03980).
(5) 3-Methyl-2-oxobutanoic acid <=> L-Valine. L-Valine + 2-Oxoglutarate <=> 3-Methyl-2-oxobutanoic acid + L-Glutamate (R01214, EC 2.6.1.42). Catalysed by branched-chain amino acid aminotransferase: M8233_04035.
(6) New starting compound: 2-Oxobutanoate => (S)-2-Aceto-2-hydroxybutanoate. Pyruvate + 2-Oxobutanoate <=> (S)-2-Aceto-2-hydroxybutanoate + CO2 (R08648, EC 2.2.1.6). Catalysed by acetolactate synthase I/II/III large subunit: M8233_01960, M8233_04000, M8233_10305; acetolactate synthase I/III small subunit: ilvN.
(7) (S)-2-Aceto-2-hydroxybutanoate <=> (R)-3-Hydroxy-3-methyl-2-oxopentanoate (R05069, EC 1.1.1.86). Catalysed by ketol-acid reductoisomerase: ilvC.
(8) (R)-3-Hydroxy-3-methyl-2-oxopentanoate => (R)-2,3-Dihydroxy-3-methylpentanoate. (R)-2,3-Dihydroxy-3-methylpentanoate + NADP+ <=> (R)-3-Hydroxy-3-methyl-2-oxopentanoate + NADPH + H+ (R05068, EC 1.1.1.86). Catalysed by ketol-acid reductoisomerase: ilvC.
(9) (R)-2,3-Dihydroxy-3-methylpentanoate => (S)-3-Methyl-2-oxopentanoic acid. (R)-2,3-Dihydroxy-3-methylpentanoate <=> (S)-3-Methyl-2-oxopentanoic acid + H2O (R05070, EC 4.2.1.9). Catalysed by dihydroxy-acid dehydratase: ilvD.
(10) (S)-3-Methyl-2-oxopentanoic acid <=> L-Isoleucine. L-Isoleucine + 2-Oxoglutarate <=> (S)-3-Methyl-2-oxopentanoic acid + L-Glutamate (R02199, EC 2.6.1.42). Catalysed by branched-chain amino acid aminotransferase: M8233_04035.

Lysine biosynthesis, succinyl-DAP pathway, aspartate => lysine (module M00016, complete in this genome)
(1) L-Aspartate => 4-Phospho-L-aspartate. ATP + L-Aspartate <=> ADP + 4-Phospho-L-aspartate (R00480, EC 2.7.2.4). Catalysed by aspartate kinase: M8233_01105.
(2) 4-Phospho-L-aspartate => L-Aspartate 4-semialdehyde. L-Aspartate 4-semialdehyde + Orthophosphate + NADP+ <=> 4-Phospho-L-aspartate + NADPH + H+ (R02291, EC 1.2.1.11). Catalysed by aspartate-semialdehyde dehydrogenase: asd (M8233_08365).
(3) L-Aspartate 4-semialdehyde => (2S,4S)-4-Hydroxy-2,3,4,5-tetrahydrodipicolinate. L-Aspartate 4-semialdehyde + Pyruvate <=> (2S,4S)-4-Hydroxy-2,3,4,5-tetrahydrodipicolinate + H2O (R10147, EC 4.3.3.7). Catalysed by 4-hydroxy-tetrahydrodipicolinate synthase: dapA (M8233_03310).
(4) (2S,4S)-4-Hydroxy-2,3,4,5-tetrahydrodipicolinate => 2,3,4,5-Tetrahydrodipicolinate. 2,3,4,5-Tetrahydrodipicolinate + NAD+ + H2O <=> (2S,4S)-4-Hydroxy-2,3,4,5-tetrahydrodipicolinate + NADH + H+ (R04198, EC 1.17.1.8). Catalysed by 4-hydroxy-tetrahydrodipicolinate reductase: dapB (M8233_03295). Alternatively: 2,3,4,5-Tetrahydrodipicolinate + NADP+ + H2O <=> (2S,4S)-4-Hydroxy-2,3,4,5-tetrahydrodipicolinate + NADPH + H+ (R04199, EC 1.17.1.8). Catalysed by 4-hydroxy-tetrahydrodipicolinate reductase: dapB.
(5) 2,3,4,5-Tetrahydrodipicolinate => N-Succinyl-2-L-amino-6-oxoheptanedioate. Succinyl-CoA + 2,3,4,5-Tetrahydrodipicolinate + H2O <=> CoA + N-Succinyl-2-L-amino-6-oxoheptanedioate (R04365, EC 2.3.1.117). Catalysed by 2,3,4,5-tetrahydropyridine-2,6-dicarboxylate N-succinyltransferase: dapD (M8233_07395).
(6) N-Succinyl-2-L-amino-6-oxoheptanedioate => N-Succinyl-LL-2,6-diaminoheptanedioate. N-Succinyl-LL-2,6-diaminoheptanedioate + 2-Oxoglutarate <=> N-Succinyl-2-L-amino-6-oxoheptanedioate + L-Glutamate (R04475, EC 2.6.1.17). Catalysed by acetylornithine/N-succinyldiaminopimelate aminotransferase: M8233_06895; N-succinyldiaminopimelate aminotransferase: M8233_04160.
(7) N-Succinyl-LL-2,6-diaminoheptanedioate => LL-2,6-Diaminoheptanedioate. N-Succinyl-LL-2,6-diaminoheptanedioate + H2O <=> Succinate + LL-2,6-Diaminoheptanedioate (R02734, EC 3.5.1.18). Catalysed by succinyl-diaminopimelate desuccinylase: dapE (M8233_07390).
(8) LL-2,6-Diaminoheptanedioate <=> meso-2,6-Diaminoheptanedioate (R02735, EC 5.1.1.7). Catalysed by diaminopimelate epimerase: dapF (M8233_03370).
(9) meso-2,6-Diaminoheptanedioate => L-Lysine. meso-2,6-Diaminoheptanedioate <=> L-Lysine + CO2 (R00451, EC 4.1.1.20). Catalysed by diaminopimelate decarboxylase: lysA (M8233_03735).

Histidine biosynthesis, PRPP => histidine (module M00026, complete in this genome)
(1) 5-Phospho-alpha-D-ribose 1-diphosphate => 1-(5-Phospho-D-ribosyl)-ATP. 1-(5-Phospho-D-ribosyl)-ATP + Diphosphate <=> ATP + 5-Phospho-alpha-D-ribose 1-diphosphate (R01071, EC 2.4.2.17). Catalysed by ATP phosphoribosyltransferase: hisG (M8233_05140).
(2) 1-(5-Phospho-D-ribosyl)-ATP => Phosphoribosyl-AMP. 1-(5-Phospho-D-ribosyl)-ATP + H2O <=> Phosphoribosyl-AMP + Diphosphate (R04035, EC 3.6.1.31). Catalysed by phosphoribosyl-ATP pyrophosphohydrolase: M8233_05135.
(3) Phosphoribosyl-AMP => 5-(5-Phospho-D-ribosylaminoformimino)-1-(5-phosphoribosyl)-imidazole-4-carboxamide. Phosphoribosyl-AMP + H2O <=> 5-(5-Phospho-D-ribosylaminoformimino)-1-(5-phosphoribosyl)-imidazole-4-carboxamide (R04037, EC 3.5.4.19). Catalysed by phosphoribosyl-AMP cyclohydrolase: hisI (M8233_05150).
(4) 5-(5-Phospho-D-ribosylaminoformimino)-1-(5-phosphoribosyl)-imidazole-4-carboxamide <=> N-(5'-Phospho-D-1'-ribulosylformimino)-5-amino-1-(5''-phospho-D-ribosyl)-4-imidazolecarboxamide (R04640, EC 5.3.1.16). Catalysed by phosphoribosyl isomerase A: priA (M8233_03425).
(5) N-(5'-Phospho-D-1'-ribulosylformimino)-5-amino-1-(5''-phospho-D-ribosyl)-4-imidazolecarboxamide => D-erythro-1-(Imidazol-4-yl)glycerol 3-phosphate. N-(5'-Phospho-D-1'-ribulosylformimino)-5-amino-1-(5''-phospho-D-ribosyl)-4-imidazolecarboxamide + L-Glutamine <=> D-erythro-1-(Imidazol-4-yl)glycerol 3-phosphate + 1-(5'-Phosphoribosyl)-5-amino-4-imidazolecarboxamide + L-Glutamate (R04558, EC 4.3.2.10). Catalysed by imidazole glycerol-phosphate synthase subunit HisF: hisF (M8233_05145); imidazole glycerol-phosphate synthase subunit HisH: hisH (M8233_03415).
(6) D-erythro-1-(Imidazol-4-yl)glycerol 3-phosphate => 3-(Imidazol-4-yl)-2-oxopropyl phosphate. D-erythro-1-(Imidazol-4-yl)glycerol 3-phosphate <=> 3-(Imidazol-4-yl)-2-oxopropyl phosphate + H2O (R03457, EC 4.2.1.19). Catalysed by imidazoleglycerol-phosphate dehydratase: hisB (M8233_03410).
(7) 3-(Imidazol-4-yl)-2-oxopropyl phosphate => L-Histidinol phosphate. L-Histidinol phosphate + 2-Oxoglutarate <=> 3-(Imidazol-4-yl)-2-oxopropyl phosphate + L-Glutamate (R03243, EC 2.6.1.9). Catalysed by histidinol-phosphate aminotransferase: M8233_03405, M8233_09655.
(8) L-Histidinol phosphate => L-Histidinol. L-Histidinol phosphate + H2O <=> L-Histidinol + Orthophosphate (R03013, EC 3.1.3.15). Catalysed by histidinol-phosphatase: hisN (M8233_03565).
(9) L-Histidinol => L-Histidinal. L-Histidinol + NAD+ <=> L-Histidinal + NADH + H+ (R03012, EC 1.1.1.23). Catalysed by histidinol dehydrogenase: hisD (M8233_09175).
(10) L-Histidinal => L-Histidine. L-Histidinal + H2O + NAD+ <=> L-Histidine + NADH + H+ (R01163, EC 1.1.1.23). Catalysed by histidinol dehydrogenase: hisD.

Glycolysis, core module involving three-carbon compounds (module M00002, complete in this genome)
(1) Glycerone phosphate <=> D-Glyceraldehyde 3-phosphate. D-Glyceraldehyde 3-phosphate <=> Glycerone phosphate (R01015, EC 5.3.1.1). Catalysed by triosephosphate isomerase (TIM): tpiA (M8233_05375).
(2) D-Glyceraldehyde 3-phosphate <=> 3-Phospho-D-glyceroyl phosphate. D-Glyceraldehyde 3-phosphate + Orthophosphate + NAD+ <=> 3-Phospho-D-glyceroyl phosphate + NADH + H+ (R01061, EC 1.2.1.12, 1.2.1.59). Catalysed by glyceraldehyde 3-phosphate dehydrogenase (phosphorylating): M8233_04455, gap (M8233_05365); glyceraldehyde-3-phosphate dehydrogenase (NAD(P)+) (phosphorylating): M8233_02980. Alternatively: D-Glyceraldehyde 3-phosphate + Orthophosphate + NADP+ <=> 3-Phospho-D-glyceroyl phosphate + NADPH + H+ (R01063, EC 1.2.1.59). Catalysed by glyceraldehyde-3-phosphate dehydrogenase (NAD(P)+) (phosphorylating): M8233_02980.
(3) 3-Phospho-D-glyceroyl phosphate <=> 3-Phospho-D-glycerate. ATP + 3-Phospho-D-glycerate <=> ADP + 3-Phospho-D-glyceroyl phosphate (R01512, EC 2.7.2.3). Catalysed by phosphoglycerate kinase: M8233_05370.
(4) 3-Phospho-D-glycerate <=> 2-Phospho-D-glycerate. 2-Phospho-D-glycerate <=> 3-Phospho-D-glycerate (R01518, EC 5.4.2.11). Catalysed by 2,3-bisphosphoglycerate-dependent phosphoglycerate mutase: M8233_01625.
(5) 2-Phospho-D-glycerate <=> Phosphoenolpyruvate. 2-Phospho-D-glycerate <=> Phosphoenolpyruvate + H2O (R00658, EC 4.2.1.11). Catalysed by enolase 1/2/3: eno (M8233_02260).
(6) Phosphoenolpyruvate => Pyruvate. ATP + Pyruvate <=> ADP + Phosphoenolpyruvate (R00200, EC 2.7.1.40). Catalysed by pyruvate kinase: pyk (M8233_05200), M8233_07315.

Threonine biosynthesis, aspartate => homoserine => threonine (module M00018, complete in this genome)
(1) L-Aspartate => 4-Phospho-L-aspartate. Reaction R00480 (M8233_01105), as in step 1 of module M00016.
(2) 4-Phospho-L-aspartate => L-Aspartate 4-semialdehyde. Reaction R02291 (asd), as in step 2 of module M00016.
(3) L-Aspartate 4-semialdehyde => L-Homoserine. L-Homoserine + NAD+ <=> L-Aspartate 4-semialdehyde + NADH + H+ (R01773, EC 1.1.1.3). Catalysed by homoserine dehydrogenase: M8233_03740. Alternatively: L-Homoserine + NADP+ <=> L-Aspartate 4-semialdehyde + NADPH + H+ (R01775, EC 1.1.1.3). Catalysed by homoserine dehydrogenase: M8233_03740.
(4) L-Homoserine => O-Phospho-L-homoserine. ATP + L-Homoserine <=> ADP + O-Phospho-L-homoserine (R01771, EC 2.7.1.39). Catalysed by homoserine kinase: thrB (M8233_03750).
(5) O-Phospho-L-homoserine => L-Threonine. O-Phospho-L-homoserine + H2O <=> L-Threonine + Orthophosphate (R01466, EC 4.2.3.1). Catalysed by threonine synthase: thrC (M8233_03745).

Ornithine biosynthesis, glutamate => ornithine (module M00028, complete in this genome)
(1) L-Glutamate => N-Acetyl-L-glutamate. Acetyl-CoA + L-Glutamate <=> CoA + N-Acetyl-L-glutamate (R00259, EC 2.3.1.1). Catalysed by amino-acid N-acetyltransferase: M8233_00480; glutamate N-acetyltransferase / amino-acid N-acetyltransferase: argJ (M8233_06905).
(2) N-Acetyl-L-glutamate => N-Acetyl-L-glutamate 5-phosphate. ATP + N-Acetyl-L-glutamate <=> ADP + N-Acetyl-L-glutamate 5-phosphate (R02649, EC 2.7.2.8). Catalysed by acetylglutamate kinase: argB (M8233_06900).
(3) N-Acetyl-L-glutamate 5-phosphate => N-Acetyl-L-glutamate 5-semialdehyde. N-Acetyl-L-glutamate 5-semialdehyde + Orthophosphate + NADP+ <=> N-Acetyl-L-glutamate 5-phosphate + NADPH + H+ (R03443, EC 1.2.1.38). Catalysed by N-acetyl-gamma-glutamyl-phosphate reductase: argC (M8233_06910).
(4) N-Acetyl-L-glutamate 5-semialdehyde => N-Acetylornithine. N-Acetylornithine + 2-Oxoglutarate <=> N-Acetyl-L-glutamate 5-semialdehyde + L-Glutamate (R02283, EC 2.6.1.11). Catalysed by acetylornithine/N-succinyldiaminopimelate aminotransferase: M8233_06895.
(5) N-Acetylornithine => L-Ornithine. N-Acetylornithine + L-Glutamate <=> L-Ornithine + N-Acetyl-L-glutamate (R02282, EC 2.3.1.35). Catalysed by glutamate N-acetyltransferase / amino-acid N-acetyltransferase: argJ.

Pentose phosphate pathway, non-oxidative phase, fructose-6P => ribose-5P (module M00007, complete in this genome)
(1) D-Fructose 6-phosphate + D-Glyceraldehyde 3-phosphate <=> D-Erythrose 4-phosphate + D-Xylulose 5-phosphate (R01067, EC 2.2.1.1). Catalysed by transketolase: tkt (M8233_05405).
(2) D-Erythrose 4-phosphate + D-Fructose 6-phosphate <=> Sedoheptulose 7-phosphate + D-Glyceraldehyde 3-phosphate. Sedoheptulose 7-phosphate + D-Glyceraldehyde 3-phosphate <=> D-Erythrose 4-phosphate + D-Fructose 6-phosphate (R08575, EC 2.2.1.2). Catalysed by transaldolase: tal (M8233_05400).
(3) Sedoheptulose 7-phosphate + D-Glyceraldehyde 3-phosphate <=> D-Ribose 5-phosphate + D-Xylulose 5-phosphate (R01641, EC 2.2.1.1). Catalysed by transketolase: tkt.
(4) D-Xylulose 5-phosphate <=> D-Ribulose 5-phosphate. D-Ribulose 5-phosphate <=> D-Xylulose 5-phosphate (R01529, EC 5.1.3.1). Catalysed by ribulose-phosphate 3-epimerase: rpe (M8233_05040).
(5) D-Ribulose 5-phosphate <=> D-Ribose 5-phosphate. D-Ribose 5-phosphate <=> D-Ribulose 5-phosphate (R01056, EC 5.3.1.6). Catalysed by ribose 5-phosphate isomerase B: M8233_04575.

Serine biosynthesis, glycerate-3P => serine (module M00020, complete in this genome)
(1) 3-Phospho-D-glycerate <=> 3-Phosphonooxypyruvate. 3-Phospho-D-glycerate + NAD+ <=> 3-Phosphonooxypyruvate + NADH + H+ (R01513, EC 1.1.1.95). Catalysed by D-3-phosphoglycerate dehydrogenase / 2-oxoglutarate reductase: serA (M8233_04015).
(2) 3-Phosphonooxypyruvate <=> O-Phospho-L-serine. O-Phospho-L-serine + 2-Oxoglutarate <=> 3-Phosphonooxypyruvate + L-Glutamate (R04173, EC 2.6.1.52). Catalysed by phosphoserine aminotransferase: serC (M8233_01850).
(3) O-Phospho-L-serine => L-Serine. O-Phospho-L-serine + H2O <=> L-Serine + Orthophosphate (R00582, EC 3.1.3.3). Catalysed by phosphoserine phosphatase: serB (M8233_05490).

Citrate cycle, first carbon oxidation, oxaloacetate => 2-oxoglutarate (module M00010, complete in this genome)
(1) Oxaloacetate + Acetyl-CoA => Citrate. Citrate + CoA <=> Acetyl-CoA + H2O + Oxaloacetate (R00351, EC 2.3.3.1, 2.3.3.5). Catalysed by citrate synthase: M8233_06800, M8233_07405.
(2) Citrate => Isocitrate. Citrate <=> cis-Aconitate + H2O (R01325, EC 4.2.1.3). Catalysed by aconitate hydratase: acnA (M8233_06245). Then: Isocitrate <=> cis-Aconitate + H2O (R01900, EC 4.2.1.3). Catalysed by aconitate hydratase: acnA. Alternatively: Citrate <=> Isocitrate (R01324, EC 4.2.1.3). Catalysed by aconitate hydratase: acnA.
(3) Isocitrate => 2-Oxoglutarate. Isocitrate + NADP+ <=> Oxalosuccinate + NADPH + H+ (R01899, EC 1.1.1.42). Catalysed by isocitrate dehydrogenase: M8233_02045. Then: Oxalosuccinate <=> 2-Oxoglutarate + CO2 (R00268, EC 1.1.1.42). Catalysed by isocitrate dehydrogenase: M8233_02045. Alternatively: Isocitrate + NADP+ <=> 2-Oxoglutarate + CO2 + NADPH + H+ (R00267, EC 1.1.1.42). Catalysed by isocitrate dehydrogenase: M8233_02045.

Proline biosynthesis, glutamate => proline (module M00015, complete in this genome)
(1) L-Glutamate => L-Glutamyl 5-phosphate. ATP + L-Glutamate <=> ADP + L-Glutamyl 5-phosphate (R00239, EC 2.7.2.11). Catalysed by glutamate 5-kinase: proB (M8233_04735).
(2) L-Glutamyl 5-phosphate => L-Glutamate 5-semialdehyde. L-Glutamate 5-semialdehyde + Orthophosphate + NADP+ <=> L-Glutamyl 5-phosphate + NADPH + H+ (R03313, EC 1.2.1.41). Catalysed by glutamate-5-semialdehyde dehydrogenase: M8233_04740.
(3) L-Glutamate 5-semialdehyde => (S)-1-Pyrroline-5-carboxylate. L-Glutamate 5-semialdehyde <=> (S)-1-Pyrroline-5-carboxylate + H2O (R03314). Non-enzymatic.
(4) (S)-1-Pyrroline-5-carboxylate => L-Proline. L-Proline + NADP+ <=> (S)-1-Pyrroline-5-carboxylate + NADPH + H+ (R01251, EC 1.5.1.2). Catalysed by pyrroline-5-carboxylate reductase: proC (M8233_08645).

Arginine biosynthesis, ornithine => arginine (module M00844, complete in this genome)
(1) Carbamoyl phosphate + L-Ornithine => L-Citrulline. Carbamoyl phosphate + L-Ornithine <=> Orthophosphate + L-Citrulline (R01398, EC 2.1.3.3). Catalysed by ornithine carbamoyltransferase: argF (M8233_06890).
(2) L-Citrulline + L-Aspartate => N-(L-Arginino)succinate. ATP + L-Citrulline + L-Aspartate <=> AMP + Diphosphate + N-(L-Arginino)succinate (R01954, EC 6.3.4.5). Catalysed by argininosuccinate synthase: M8233_06875.
(3) N-(L-Arginino)succinate => L-Arginine + Fumarate. N-(L-Arginino)succinate <=> Fumarate + L-Arginine (R01086, EC 4.3.2.1). Catalysed by argininosuccinate lyase: argH (M8233_06870).

Cysteine biosynthesis, serine => cysteine (module M00021, complete in this genome)
(1) L-Serine => O-Acetyl-L-serine. L-Serine + Acetyl-CoA <=> O-Acetyl-L-serine + CoA (R00586, EC 2.3.1.30). Catalysed by serine O-acetyltransferase: cysE (M8233_04410).
(2) O-Acetyl-L-serine + Hydrogen sulfide => L-Cysteine. O-Acetyl-L-serine + Hydrogen sulfide <=> L-Cysteine + Acetate (R00897, EC 2.5.1.47). Catalysed by cysteine synthase: cysK (M8233_04415).

Cysteine biosynthesis, homocysteine + serine => cysteine (module M00338, complete in this genome)
(1) L-Serine + L-Homocysteine => L-Cystathionine. L-Serine + L-Homocysteine <=> L-Cystathionine + H2O (R01290, EC 4.2.1.22). Catalysed by cystathionine beta-synthase: M8233_08420.
(2) L-Cystathionine => L-Cysteine. L-Cystathionine + H2O <=> L-Cysteine + Ammonia + 2-Oxobutanoate (R01001, EC 4.4.1.1). Catalysed by cystathionine gamma-lyase: M8233_10815.

Methionine biosynthesis, aspartate => homoserine => methionine (module M00017, partly present)
(1) L-Aspartate => 4-Phospho-L-aspartate. Reaction R00480 (M8233_01105), as in step 1 of module M00016.
(2) 4-Phospho-L-aspartate => L-Aspartate 4-semialdehyde. Reaction R02291 (asd), as in step 2 of module M00016.
(3) L-Aspartate 4-semialdehyde => L-Homoserine. Reaction R01773 (M8233_03740), as in step 3 of module M00018. Alternatively: Reaction R01775 (M8233_03740), as in step 3 of module M00018.
(4) L-Homoserine => O-Succinyl-L-homoserine. Succinyl-CoA + L-Homoserine <=> CoA + O-Succinyl-L-homoserine (R01777, EC 2.3.1.46). Catalysed by homoserine O-acetyltransferase/O-succinyltransferase: M8233_02830.
(5) O-Succinyl-L-homoserine => L-Cystathionine. O-Succinyl-L-homoserine + L-Cysteine <=> L-Cystathionine + Succinate (R03260, EC 2.5.1.48). Catalysed by cystathionine gamma-synthase: M8233_08415, M8233_10075.
(6) From the product of step 3: L-Homoserine => O-Phospho-L-homoserine. Reaction R01771 (thrB), as in step 4 of module M00018.
(7) O-Phospho-L-homoserine => L-Cystathionine. Reaction R13363.
(8) L-Cystathionine => L-Homocysteine. Reaction R01286.
(9) L-Homocysteine => L-Methionine. 5-Methyltetrahydropteroyltri-L-glutamate + L-Homocysteine <=> Tetrahydropteroyltri-L-glutamate + L-Methionine (R04405, EC 2.1.1.14). Catalysed by 5-methyltetrahydropteroyltriglutamate--homocysteine methyltransferase: M8233_10065.

Shikimate pathway, phosphoenolpyruvate + erythrose-4P => chorismate (module M00022, partly present)
(1) Phosphoenolpyruvate + D-Erythrose 4-phosphate => 2-Dehydro-3-deoxy-D-arabino-heptonate 7-phosphate. Phosphoenolpyruvate + D-Erythrose 4-phosphate + H2O <=> 2-Dehydro-3-deoxy-D-arabino-heptonate 7-phosphate + Orthophosphate (R01826, EC 2.5.1.54). Catalysed by 3-deoxy-7-phosphoheptulonate synthase: M8233_06605.
(2) 2-Dehydro-3-deoxy-D-arabino-heptonate 7-phosphate => 3-Dehydroquinate. 2-Dehydro-3-deoxy-D-arabino-heptonate 7-phosphate <=> 3-Dehydroquinate + Orthophosphate (R03083, EC 4.2.3.4). Catalysed by 3-dehydroquinate synthase: aroB (M8233_06020).
(3) 3-Dehydroquinate => 3-Dehydroshikimate. 3-Dehydroquinate <=> 3-Dehydroshikimate + H2O (R03084, EC 4.2.1.10). Catalysed by 3-dehydroquinate dehydratase II: aroQ (M8233_10205).
(4) 3-Dehydroshikimate => Shikimate. Reaction R02413.
(5) Shikimate => Shikimate 3-phosphate. ATP + Shikimate <=> ADP + Shikimate 3-phosphate (R02412, EC 2.7.1.71). Catalysed by shikimate kinase: M8233_06025.
(6) Shikimate 3-phosphate => 5-O-(1-Carboxyvinyl)-3-phosphoshikimate. Phosphoenolpyruvate + Shikimate 3-phosphate <=> Orthophosphate + 5-O-(1-Carboxyvinyl)-3-phosphoshikimate (R03460, EC 2.5.1.19). Catalysed by 3-phosphoshikimate 1-carboxyvinyltransferase: aroA (M8233_03575).
(7) 5-O-(1-Carboxyvinyl)-3-phosphoshikimate => Chorismate. 5-O-(1-Carboxyvinyl)-3-phosphoshikimate <=> Chorismate + Orthophosphate (R01714, EC 4.2.3.5). Catalysed by chorismate synthase: aroC (M8233_06030).

Tryptophan biosynthesis, chorismate => tryptophan (module M00023, partly present)
(1) Chorismate => Anthranilate. Chorismate + Ammonia <=> Anthranilate + Pyruvate + H2O (R00985, EC 4.1.3.27). Catalysed by anthranilate synthase component I: M8233_05155. Alternatively: Chorismate + L-Glutamine <=> Anthranilate + Pyruvate + L-Glutamate (R00986, EC 4.1.3.27). Catalysed by anthranilate synthase component I: M8233_05155.
(2) Anthranilate => N-(5-Phospho-D-ribosyl)anthranilate. N-(5-Phospho-D-ribosyl)anthranilate + Diphosphate <=> Anthranilate + 5-Phospho-alpha-D-ribose 1-diphosphate (R01073, EC 2.4.2.18). Catalysed by anthranilate phosphoribosyltransferase: trpD (M8233_05750).
(3) N-(5-Phospho-D-ribosyl)anthranilate <=> 1-(2-Carboxyphenylamino)-1-deoxy-D-ribulose 5-phosphate (R03509, EC 5.3.1.24). Catalysed by phosphoribosyl isomerase A: priA.
(4) 1-(2-Carboxyphenylamino)-1-deoxy-D-ribulose 5-phosphate => Indoleglycerol phosphate. 1-(2-Carboxyphenylamino)-1-deoxy-D-ribulose 5-phosphate <=> Indoleglycerol phosphate + CO2 + H2O (R03508, EC 4.1.1.48). Catalysed by indole-3-glycerol phosphate synthase: trpC (M8233_05170).
(5) Indoleglycerol phosphate => L-Tryptophan. L-Serine + Indoleglycerol phosphate <=> L-Tryptophan + D-Glyceraldehyde 3-phosphate + H2O (R02722, EC 4.2.1.20). Catalysed by tryptophan synthase alpha chain: trpA (M8233_05180); tryptophan synthase beta chain: trpB (M8233_05175), trpB (M8233_10755).

Phenylalanine biosynthesis, chorismate => phenylpyruvate => phenylalanine (module M00024, partly present)
(1) Chorismate <=> Prephenate (R01715, EC 5.4.99.5). Catalysed by chorismate mutase: M8233_07085.
(2) Prephenate => Phenylpyruvate. Prephenate <=> Phenylpyruvate + H2O + CO2 (R01373, EC 4.2.1.51). Catalysed by prephenate dehydratase: pheA (M8233_00285).
(3) Phenylpyruvate => L-Phenylalanine. L-Phenylalanine + 2-Oxoglutarate <=> Phenylpyruvate + L-Glutamate (R00694, EC 2.6.1.1, 2.6.1.9). Catalysed by aspartate aminotransferase: M8233_08290; histidinol-phosphate aminotransferase: M8233_03405, M8233_09655.

Tyrosine biosynthesis, chorismate => HPP => tyrosine (module M00025, partly present)
(1) Chorismate => Prephenate. Reaction R01715 (M8233_07085), as in step 1 of module M00024.
(2) Prephenate => 3-(4-Hydroxyphenyl)pyruvate. Prephenate + NAD+ <=> 3-(4-Hydroxyphenyl)pyruvate + CO2 + NADH + H+ (R01728, EC 1.3.1.12). Catalysed by prephenate dehydrogenase: M8233_06745.
(3) 3-(4-Hydroxyphenyl)pyruvate => L-Tyrosine. L-Tyrosine + 2-Oxoglutarate <=> 3-(4-Hydroxyphenyl)pyruvate + L-Glutamate (R00734, EC 2.6.1.1, 2.6.1.9). Catalysed by aspartate aminotransferase: M8233_08290; histidinol-phosphate aminotransferase: M8233_03405, M8233_09655.

Isoleucine biosynthesis, pyruvate => 2-oxobutanoate (module M00535, partly present)
(1) Pyruvate => (R)-2-Methylmalate. Reaction R07399.
(2) (R)-2-Methylmalate => 2-Methylmaleate. (R)-2-Methylmalate <=> 2-Methylmaleate + H2O (R03896, EC 4.2.1.35). Catalysed by 3-isopropylmalate/(R)-2-methylmalate dehydratase large subunit: leuC (M8233_04105); 3-isopropylmalate/(R)-2-methylmalate dehydratase small subunit: leuD (M8233_04110).
(3) 2-Methylmaleate => D-erythro-3-Methylmalate. 2-Methylmaleate + H2O <=> D-erythro-3-Methylmalate (R03898, EC 4.2.1.35). Catalysed by 3-isopropylmalate/(R)-2-methylmalate dehydratase large subunit: leuC; 3-isopropylmalate/(R)-2-methylmalate dehydratase small subunit: leuD.
(4) D-erythro-3-Methylmalate => 2-Oxobutanoate. 2-Oxobutanoate + CO2 + NADH + H+ <=> D-erythro-3-Methylmalate + NAD+ (R00994, EC 1.1.1.85). Catalysed by 3-isopropylmalate dehydrogenase: M8233_04030.

Formaldehyde assimilation, ribulose monophosphate pathway (module M00345, partly present)
(1) D-Ribulose 5-phosphate + Formaldehyde <=> D-arabino-Hex-3-ulose 6-phosphate. Reaction R05338.
(2) D-arabino-Hex-3-ulose 6-phosphate <=> D-Fructose 6-phosphate. Reaction R05339.
(3) D-Fructose 6-phosphate <=> D-Fructose 1,6-bisphosphate. ATP + D-Fructose 6-phosphate <=> ADP + D-Fructose 1,6-bisphosphate (R00756, EC 2.7.1.11). Catalysed by ATP-dependent phosphofructokinase / diphosphate-dependent phosphofructokinase: M8233_08310.
(4) D-Fructose 1,6-bisphosphate <=> D-Glyceraldehyde 3-phosphate. D-Fructose 1,6-bisphosphate <=> Glycerone phosphate + D-Glyceraldehyde 3-phosphate (R01068, EC 4.1.2.13). Catalysed by fructose-bisphosphate aldolase, class I: M8233_02975; fructose-bisphosphate aldolase, class II: fbaA (M8233_00770).

Further reactions
- L-2-Amino-6-oxoheptanedioate => meso-2,6-Diaminoheptanedioate. meso-2,6-Diaminoheptanedioate + NADP+ + H2O <=> L-2-Amino-6-oxoheptanedioate + Ammonia + NADPH + H+ (R02755, EC 1.4.1.16). Catalysed by diaminopimelate dehydrogenase: M8233_09045.
- L-Threonine => 2-Oxobutanoate. L-Threonine <=> 2-Oxobutanoate + Ammonia (R00996, EC 4.3.1.19). Catalysed by threonine dehydratase: ilvA (M8233_02305).
- L-Methionine => S-Adenosyl-L-methionine. Orthophosphate + Diphosphate + S-Adenosyl-L-methionine <=> ATP + L-Methionine + H2O (R00177, EC 2.5.1.6). Catalysed by S-adenosylmethionine synthetase: metK (M8233_05950).
- L-Arogenate => L-Phenylalanine. L-Arogenate <=> L-Phenylalanine + H2O + CO2 (R00691, EC 4.2.1.51). Catalysed by prephenate dehydratase: pheA.
- D-Ribose 5-phosphate => 5-Phospho-alpha-D-ribose 1-diphosphate. ATP + D-Ribose 5-phosphate <=> AMP + 5-Phospho-alpha-D-ribose 1-diphosphate (R01049, EC 2.7.6.1). Catalysed by ribose-phosphate pyrophosphokinase: M8233_02505.
- Pyruvate => Oxaloacetate. ATP + Pyruvate + HCO3- <=> ADP + Orthophosphate + Oxaloacetate (R00344, EC 6.4.1.1). Catalysed by pyruvate carboxylase: M8233_06630.
- 3-Methyl-2-oxobutanoic acid => alpha-Isopropylmalate. alpha-Isopropylmalate + CoA <=> Acetyl-CoA + 3-Methyl-2-oxobutanoic acid + H2O (R01213, EC 2.3.3.13). Catalysed by 2-isopropylmalate synthase: leuA (M8233_05835).
- alpha-Isopropylmalate => (2R,3S)-3-Isopropylmalate. (2R,3S)-3-Isopropylmalate <=> alpha-Isopropylmalate (R10170, EC 4.2.1.33). Catalysed by 3-isopropylmalate/(R)-2-methylmalate dehydratase large subunit: leuC; 3-isopropylmalate/(R)-2-methylmalate dehydratase small subunit: leuD.
- (2R,3S)-3-Isopropylmalate => 4-Methyl-2-oxopentanoate. (2R,3S)-3-Isopropylmalate + NAD+ <=> 4-Methyl-2-oxopentanoate + CO2 + NADH + H+ (R10052, EC 1.1.1.85). Catalysed by 3-isopropylmalate dehydrogenase: M8233_04030.
- L-Aspartate <=> Oxaloacetate. L-Aspartate + 2-Oxoglutarate <=> Oxaloacetate + L-Glutamate (R00355, EC 2.6.1.1). Catalysed by aspartate aminotransferase: M8233_08290.
- L-Glutamate => L-Glutamine. ATP + L-Glutamate + Ammonia <=> ADP + Orthophosphate + L-Glutamine (R00253, EC 6.3.1.2). Catalysed by glutamine synthetase: glnA (M8233_06425), glnA (M8233_06440).
- L-Glutamine => L-Glutamate. 2 L-Glutamate + NADP+ <=> L-Glutamine + 2-Oxoglutarate + NADPH + H+ (R00114, EC 1.4.1.13). Catalysed by glutamate synthase (NADPH) large chain: gltB (M8233_05190); glutamate synthase (NADPH) small chain: M8233_05195.
- L-Threonine <=> Glycine. L-Threonine <=> Glycine + Acetaldehyde (R00751, EC 4.1.2.48). Catalysed by threonine aldolase: M8233_00220.
- Glycine <=> L-Serine. 5,10-Methylenetetrahydrofolate + Glycine + H2O <=> Tetrahydrofolate + L-Serine (R00945, EC 2.1.2.1). Catalysed by glycine hydroxymethyltransferase: M8233_02115.
- L-Serine => Pyruvate. L-Serine <=> Pyruvate + Ammonia (R00220, EC 4.3.1.17, 4.3.1.19). Catalysed by L-serine dehydratase: M8233_01180; threonine dehydratase: ilvA.
- 2-Oxoglutarate <=> L-Glutamate. L-Alanine + 2-Oxoglutarate <=> Pyruvate + L-Glutamate (R00258, EC 2.6.1.2). Catalysed by alanine-synthesizing transaminase: M8233_07800.
- (S)-1-Pyrroline-5-carboxylate => L-Proline. L-Proline + NAD+ <=> (S)-1-Pyrroline-5-carboxylate + NADH + H+ (R01248, EC 1.5.1.2). Catalysed by pyrroline-5-carboxylate reductase: proC.
- O-Phospho-L-serine => L-Cysteine. O-Phospho-L-serine + Hydrogen sulfide <=> L-Cysteine + Orthophosphate (R07274, EC 2.5.1.47). Catalysed by cysteine synthase: cysK.
- L-Histidinol => L-Histidine. L-Histidinol + 2 NAD+ + H2O <=> L-Histidine + 2 NADH + 2 H+ (R01158, EC 1.1.1.23). Catalysed by histidinol dehydrogenase: hisD.
- L-Leucine <=> 4-Methyl-2-oxopentanoate. L-Leucine + 2-Oxoglutarate <=> 4-Methyl-2-oxopentanoate + L-Glutamate (R01090, EC 2.6.1.42). Catalysed by branched-chain amino acid aminotransferase: M8233_04035.

Modules complete in this genome
- Lysine biosynthesis, DAP dehydrogenase pathway, aspartate => lysine (M00526)
- Valine/isoleucine biosynthesis, pyruvate => valine / 2-oxobutanoate => isoleucine (M00019)
- Serine biosynthesis, glycerate-3P => serine (M00020)
- Cysteine biosynthesis, serine => cysteine (M00021)
- Histidine biosynthesis, PRPP => histidine (M00026)
- Ornithine biosynthesis, glutamate => ornithine (M00028)
- Cysteine biosynthesis, homocysteine + serine => cysteine (M00338)
- Citrate cycle, first carbon oxidation, oxaloacetate => 2-oxoglutarate (M00010)
- Glycolysis, core module involving three-carbon compounds (M00002)
- PRPP biosynthesis, ribose-5P => PRPP (M00005)
- Pentose phosphate pathway, non-oxidative phase, fructose-6P => ribose-5P (M00007)
- Proline biosynthesis, glutamate => proline (M00015)
- Lysine biosynthesis, succinyl-DAP pathway, aspartate => lysine (M00016)
- Threonine biosynthesis, aspartate => homoserine => threonine (M00018)
- Isoleucine biosynthesis, threonine => 2-oxobutanoate => isoleucine (M00570)
- Leucine biosynthesis, 2-oxoisovalerate => 2-oxoisocaproate (M00432)
- Arginine biosynthesis, ornithine => arginine (M00844)
